Organism: Escherichia coli (strain ATCC 55124 / KO11)
Category: Metabolite Pathway / Metabolic
Propagated by homology from SMP0000841

Summary:
Galactose can be synthesized through two pathways: melibiose degradation involving an alpha galactosidase and lactose degradation involving a beta galactosidase. Melibiose is first transported inside the cell through the melibiose:Li+/Na+/H+ symporter. Once inside the cell, melibiose is degraded through alpha galactosidase into an alpha-D-galactose and a beta-D-glucose. The beta-D-glucose is phosphorylated by a glucokinase to produce a beta-D-glucose-6-phosphate which can spontaneously be turned into a alpha D glucose 6 phosphate. This alpha D-glucose-6-phosphate is metabolized into a glucose -1-phosphate through a phosphoglucomutase-1. The glucose -1-phosphate is transformed into a uridine diphosphate glucose through UTP--glucose-1-phosphate uridylyltransferase. The product, uridine diphosphate glucose, can undergo a reversible reaction in which it can be turned into uridine diphosphategalactose through an UDP-glucose 4-epimerase. Galactose can also be produced by lactose degradation involving a lactose permease to uptake lactose from the environment and a beta-galactosidase to turn lactose into Beta-D-galactose. Beta-D-galactose can also be uptaken from the environment through a galactose proton symporter. Galactose is degraded through the following process: Beta-D-galactose is introduced into the cytoplasm through a galactose proton symporter, or it can be synthesized from an alpha lactose that is introduced into the cytoplasm through a lactose permease. Alpha lactose interacts with water through a beta-galactosidase resulting in a beta-D-glucose and beta-D-galactose. Beta-D-galactose is isomerized into D-galactose. D-Galactose undergoes phosphorylation through a galactokinase, hence producing galactose 1 phosphate. On the other side of the pathway, a gluose-1-phosphate (product of the interaction of alpha-D-glucose 6-phosphate with a phosphoglucomutase resulting in a alpha-D-glucose-1-phosphate, an isomer of Glucose 1-phosphate, or an isomer of Beta-D-glucose 1-phosphate) interacts with UTP and a hydrogen ion in order to produce a uridine diphosphate glucose. This is followed by the interaction of galactose-1-phosphate with an established amount of uridine diphosphate glucose through a galactose-1-phosphate uridylyltransferase, which in turn output a glucose-1-phosphate and a uridine diphosphate galactose. The glucose -1-phosphate is transformed into a uridine diphosphate glucose through UTP--glucose-1-phosphate uridylyltransferase. The product, uridine diphosphate glucose, can undergo a reversible reaction in which it can be turned into uridine diphosphategalactose through an UDP-glucose 4-epimerase, and so the cycle can keep going as long as more lactose or galactose is imported into the cell

References:
PMID 2457575, PMID 2411636, PMID 2960675

Pathway: Galactose Metabolism (SMP0401514)